One subsystem of 1283.78 (emmamglass/ProbioticsAndWomensHealth), a genome-scale metabolic model of Staphylococcus haemolyticus: 7 reactions and 9 genes.
The model file names no subsystems; reactions are grouped by the subsystem or pathway that their identifiers have in BiGG, VMH, KEGG or MetaCyc, so a group may be only a fragment of its pathway.
The model names genes by KEGG entries, such as sld:T261_0279. These are probably homologs, not this organism's own genes.

1. Chloroacetaldehyde:NAD+ oxidoreductase, EC 1.2.1.-, 1.2.1.3
   2-Chloroethanal + H2O + NAD <-> Chloroacetic acid + NADH + 2 H+  (cytosol)
   Genes: sld:T261_0279 or sha:SH1033 or sha:SH0913 or sha:SH0547

2. cis-1,3-Dichloropropene chlorohydrolase, EC 3.8.1.5
   cis-1,3-Dichloropropene + H2O <-> H+ + Cl- + cis-3-Chloro-2-propene-1-ol  (cytosol)
   Genes: dia:Dtpsy_1592

3. 1,2-Dichloroethane halidohydrolase, EC 3.8.1.5
   Dutch liquid + H2O <-> 2-Chloroethanol + H+ + Cl-  (cytosol)
   Genes: dia:Dtpsy_1592

4. trans-1,3-Dichloropropene chlorohydrolase, EC 3.8.1.5
   trans-1,3-Dichloropropene + H2O <-> trans-3-Chloro-2-propene-1-ol + H+ + Cl-  (cytosol)
   Genes: dia:Dtpsy_1592

5. cis-3-Chloro-2-propene-1-ol:NAD+ oxidoreductase, EC 1.1.1.1
   cis-3-Chloro-2-propene-1-ol + NAD <-> NADH + H+ + cis-3-Chloroallyl aldehyde  (cytosol)
   Genes: reh:H16_B1699 or std:SPPN_10495 or sauc:CA347_621

6. rxn06890, EC 1.2.1.3
   cis-3-Chloroallyl aldehyde + H2O -> cis-3-Chloroacrylic acid + 3 H+  (cytosol)
   Genes: sld:T261_0279 or sha:SH1033 or sha:SH0913 or sha:SH0547

7. Reduced Ferredoxin:Acetylene Oxidoreductase (Atp-Hydrolysing), EC 1.18.6.1
   Ethyne + H2O + ATP + H+ + Reducedferredoxin <-> Ethylene + ADP + Phosphate + Oxidizedferredoxin  (cytosol)
   Genes: mfs:MFS40622_1279

Subsystem: Chloroalkane and chloroalkene degradation